Quorum sensing - Caldicellulosiruptor acetigenus I77R1B
KEGG pathway cki02024
Organism: Caldicellulosiruptor acetigenus I77R1B (Prokaryotes > Bacteria > other Bacillota > Caldicellulosiruptor)
The steps and any description are KEGG's general ones. This genome's genes are matched to them by orthology.
Class: Cellular Processes > Cellular community - prokaryotes

[Genes]
* Calkr_1482: RNA chaperone Hfq [K03666]
* Calkr_2648: RNA chaperone Hfq [K03666]
* Calkr_1710: Chorismate binding-like protein [K01657; EC 4.1.3.27]
* Calkr_1709: glutamine amidotransferase of anthranilate synthase [K01658; EC 4.1.3.27]
* Calkr_1382: Extracellular ligand-binding receptor [K01999]
* Calkr_1787: Extracellular ligand-binding receptor [K01999]
* Calkr_1381: inner-membrane translocator [K01997]
* Calkr_1380: inner-membrane translocator [K01998]
* Calkr_1379: ABC transporter related protein [K01995]
* Calkr_1378: ABC transporter related protein [K01996]
* Calkr_1597: Mannan endo-1,4-beta-mannosidase [K01218; EC 3.2.1.78]
* Calkr_0162: Mannan endo-1,4-beta-mannosidase [K01218; EC 3.2.1.78]
* Calkr_2031: riboflavin biosynthesis protein RibD [K11752; EC 3.5.4.26, 1.1.1.193]
* Calkr_0787: extracellular solute-binding protein family 5 [K15580]
* Calkr_0783: binding-protein-dependent transport systems inner membrane component [K15581]
* Calkr_0784: binding-protein-dependent transport systems inner membrane component [K15582]
* Calkr_0785: oligopeptide/dipeptide ABC transporter, ATPase subunit [K15583]
* Calkr_0786: oligopeptide/dipeptide ABC transporter, ATPase subunit [K10823]
* Calkr_0286: ABC-type bacteriocin transporter [K20344]
* Calkr_1958: ABC-type bacteriocin transporter [K20344]
* Calkr_0287: secretion protein HlyD family protein [K20345]
* Calkr_2628: membrane protein insertase, YidC/Oxa1 family [K03217]
* Calkr_1563: preprotein translocase, SecE subunit [K03073]
* Calkr_0471: preprotein translocase, SecG subunit [K03075]
* Calkr_1741: preprotein translocase, SecY subunit [K03076]
* Calkr_0335: preprotein translocase, YajC subunit [K03210]
* Calkr_0477: preprotein translocase, SecA subunit [K03070; EC 7.4.2.8]
* Calkr_1153: signal recognition particle-docking protein FtsY [K03110]
* Calkr_0953: signal recognition particle protein [K03106; EC 3.6.5.4]
* Calkr_1324: sporulation transcriptional activator Spo0A [K07699]
